GCA_014931415.1 (dienerlab/2026_strain_course): heme b biosynthesis II (oxygen-independent)
Organism: an organism or community that the file does not name
4 reactions and 3 genes.

- Fe2+ + Protoporphyrin ⇌ 2 H+ + Heme in the cytosol. protoheme ferro-lyase (protoporphyrin-forming) (EC 4.98.1.1), encoded by CP063121_1_835.
- 4 H+ + UroporphyrinogenIII → 4 CO2 + CoproporphyrinogenIII in the cytosol. Uroporphyrinogen-III carboxy-lyase (EC 4.1.1.37), encoded by CP063121_1_767. KEGG R03197; MetaNetX MNXR105140.
- 2 S-Adenosyl-L-methionine + CoproporphyrinogenIII → 2 CO2 + 2 L-Methionine + ProtoporphyrinogenIX + 2 5'-Deoxyadenosine in the cytosol. coproporphyrinogen-III:S-adenosyl-L-methionine oxidoreductase(decarboxylating) (EC 1.3.98.3), encoded by CP063121_1_732. KEGG R06895; MetaNetX MNXR96881.
- 4 H+ + UroporphyrinogenI → 4 CO2 + CoproporphyrinogenI in the cytosol. Uroporphyrinogen I carboxy-lyase (EC 4.1.1.37), encoded by CP063121_1_767. KEGG R04972; MetaNetX MNXR105141.